# Cardiolipin Biosynthesis CL(10:0/i-13:0/i-16:0/a-21:0) (SMP0180948, PW182640)

Organism: Homo sapiens
Category: Metabolic

## Description
Cardiolipin (CL) is an important component of the inner mitochondrial membrane where it constitutes about 20% of the total lipid composition. It is essential for the optimal function of numerous enzymes that are involved in mitochondrial energy metabolism (Wikipedia). Cardiolipin biosynthesis occurs mainly in the mitochondria, but there also exists an alternative synthesis route for CDP-diacylglycerol that takes place in the endoplasmic reticulum. This second route may supplement this pathway. All membrane-localized enzymes are coloured dark green in the image. First, dihydroxyacetone phosphate (or glycerone phosphate) from glycolysis is used by the cytosolic enzyme glycerol-3-phosphate dehydrogenase [NAD(+)] to synthesize sn-glycerol 3-phosphate. Second, the mitochondrial outer membrane enzyme glycerol-3-phosphate acyltransferase esterifies an acyl-group to the sn-1 position of sn-glycerol 3-phosphate to form 1-acyl-sn-glycerol 3-phosphate (lysophosphatidic acid or LPA). Third, the enzyme 1-acyl-sn-glycerol-3-phosphate acyltransferase converts LPA into phosphatidic acid (PA or 1,2-diacyl-sn-glycerol 3-phosphate) by esterifying an acyl-group to the sn-2 position of the glycerol backbone. PA is then transferred to the inner mitochondrial membrane to continue cardiolipin synthesis. Fourth, magnesium-dependent phosphatidate cytidylyltransferase catalyzes the conversion of PA into CDP-diacylglycerol. Fifth, CDP-diacylglycerol--glycerol-3-phosphate 3-phosphatidyltransferase synthesizes phosphatidylglycerophosphate (PGP). Sixth, phosphatidylglycerophosphatase and protein-tyrosine phosphatase dephosphorylates PGP to form phosphatidylglycerol (PG). Last, cardiolipin synthase catalyzes the synthesis of cardiolipin by transferring a phosphatidyl group from a second CDP-diacylglycerol to PG. It requires a divalent metal cation cofactor.

## Reactions among these elements
1. Dihydroxyacetone phosphate + NADH => Glycerol 3-phosphate + NAD; catalysed by Glycerol-3-phosphate dehydrogenase [NAD(+)], cytoplasmic (GPD1)
2. Decanoyl-CoA + Glycerol 3-phosphate => Coenzyme A + LysoPA(10:0/0:0); catalysed by Glycerol-3-phosphate acyltransferase (GPAM), glycerol-3-phosphate acyltransferase
3. LysoPA(10:0/0:0) + Isotridecanoyl-CoA => Coenzyme A + PA(10:0/i-13:0); catalysed by 1-Acyl-sn-glycerol-3-phosphate acyltransferase epsilon

## Proteins
Glycerol-3-phosphate dehydrogenase [NAD(+)], cytoplasmic (GPD1, P21695); 1-Acyl-sn-glycerol-3-phosphate acyltransferase epsilon (AGPAT5, Q9NUQ2); Phosphatidate cytidylyltransferase 2 (CDS2, O95674); CDP-diacylglycerol--glycerol-3-phosphate 3-phosphatidyltransferase, mitochondrial (PGS1, Q32NB8); Phosphatidylglycerophosphatase and protein-tyrosine phosphatase 1 (PTPMT1, Q8WUK0); Cardiolipin synthase (CRLS1, Q9UJA2); Glycerol-3-phosphate acyltransferase

## Genes in the diagram
GPAM

## Metabolites
CDP-DG(i-16:0/a-21:0); Coenzyme A; Cytidine monophosphate; Cytidine triphosphate; Decanoyl-CoA; Dihydroxyacetone phosphate; Glycerol 3-phosphate; Hydrogen Ion; Isotridecanoyl-CoA; LysoPA(10:0/0:0); NAD; NADH; PA(10:0/i-13:0); PG(16:0/16:0); Phosphate; Pyrophosphate; Water

## References
PMID 16678169, PMID 21173190, PMID 22409430, PMID 16460752, PMID 24549054, PMID 7772607, PMID 14702039, PMID 17974005